Path2Models BMID000000142053: Biosynthesis of vancomycin group antibiotics
Organism: Edwardsiella tarda (strain FL6-60)
1 reaction and 1 gene.
The model assigns no subsystems; reactions are grouped by the KEGG pathway of their KEGG reaction, so a group may be only a fragment of its pathway. Arrows are two-way because the pipeline did not curate directions.

1. dTDPglucose 4,6-hydro-lyase (MNXR5009_i), EC 4.2.1.46
   H2O + dTDP-4-dehydro-6-deoxy-alpha-D-glucose <-> dTDP-alpha-D-glucose  (intracellular)
   Genes: ETAF_0078